Pentose phosphate pathway in an organism or community that the file does not name
Subsystem of SRR9274647.asm1 (Gibbons-Lab/2021_microbiome_course_data), a genome-scale metabolic model of an organism or community that the file does not name. It holds 14 reactions and 13 genes.
The model file names no subsystems; reactions are grouped by the subsystem or pathway that their identifiers have in BiGG, VMH, KEGG or MetaCyc, so a group may be only a fragment of its pathway.

- Sedoheptulose 1,7-bisphosphate <=> Dihydroxyacetone phosphate + D-Erythrose 4-phosphate in the cytosol. Sedoheptulose 1,7-bisphosphate D-glyceraldehyde-3-phosphate-lyase (EC 4.1.2.13), encoded by k141_5_93.
- Glyceraldehyde 3-phosphate + Sedoheptulose 7-phosphate <=> D-Erythrose 4-phosphate + D-Fructose 6-phosphate in the cytosol. Transaldolase (EC 2.2.1.2), encoded by k141_23_36.
- D-Erythrose 4-phosphate + D-Xylulose 5-phosphate <=> D-Fructose 6-phosphate + Glyceraldehyde 3-phosphate in the cytosol. Transketolase (EC 2.2.1.1), encoded by k141_23_35.
- Alpha-D-Ribose 5-phosphate + D-Xylulose 5-phosphate <=> Glyceraldehyde 3-phosphate + Sedoheptulose 7-phosphate in the cytosol. Transketolase (EC 2.2.1.1), encoded by k141_23_35.
- D-Glucose 6-phosphate + NADP+ <=> 6-phospho-D-glucono-1,5-lactone + H+ + NADPH in the cytosol. Glucose 6-phosphate dehydrogenase (EC 1.1.1.363, 1.1.1.49), encoded by k141_28_25.
- 6-phospho-D-glucono-1,5-lactone + H2O => 6-Phospho-D-gluconate + H+ in the cytosol. 6-phosphogluconolactonase (EC 3.1.1.31), encoded by k141_28_27.
- 6-Phospho-D-gluconate => 2-Dehydro-3-deoxy-D-gluconate 6-phosphate + H2O in the cytosol. 6-phosphogluconate dehydratase (EC 4.2.1.12), encoded by k141_28_136 or k141_6_26.
- 2-Dehydro-3-deoxy-D-gluconate 6-phosphate => Glyceraldehyde 3-phosphate + Pyruvate in the cytosol. 2-dehydro-3-deoxy-phosphogluconate aldolase (EC 4.1.2.14, 4.1.2.55), no gene assigned.
- 6-Phospho-D-gluconate + NADP+ => CO2 + NADPH + D-Ribulose 5-phosphate in the cytosol. Phosphogluconate dehydrogenase (EC 1.1.1.351, 1.1.1.44), encoded by k141_12_43 or k141_28_28.
- D-Ribulose 5-phosphate <=> D-Xylulose 5-phosphate in the cytosol. Ribulose 5-phosphate 3-epimerase (EC 5.1.3.1), encoded by k141_20_206.
- Phosphate + D-Xylulose 5-phosphate => Acetyl phosphate + Glyceraldehyde 3-phosphate + H2O in the cytosol. Phosphoketolase (xylulose-5-phosphate utilizing), encoded by k141_20_95.
- Alpha-D-Ribose 5-phosphate <=> D-Ribulose 5-phosphate in the cytosol. Ribose-5-phosphate isomerase (EC 5.3.1.6), encoded by k141_12_206.
- D-Glucose 6-phosphate <=> Beta D glucose 6 phosphate in the cytosol. Glucose 6 phosphate isomerase (EC 5.1.3.15, 5.3.1.9), encoded by k141_12_78.
- Beta D glucose 6 phosphate + NADP+ => 6-phospho-D-glucono-1,5-lactone + H+ + NADPH in the cytosol. Beta-D-Glucose-6-phosphate NADP+ 1-oxoreductase (EC 1.1.1.363, 1.1.1.49), encoded by k141_28_25.